Alanine, aspartate and glutamate metabolism in Desulfurella acetivorans A63
Subsystem of KBase model GCF_000517565.1, a genome-scale metabolic model of Desulfurella acetivorans A63. It holds 15 reactions and 16 genes.
The model file names no subsystems; reactions are grouped by the subsystem or pathway that their identifiers have in BiGG, VMH, KEGG or MetaCyc, so a group may be only a fragment of its pathway.

1. (S)-1-pyrroline-5-carboxylate:NAD+ oxidoreductase, EC 1.5.1.12
   2 H2O + NAD + 1-Pyrroline-5-carboxylate <=> NADH + L-Glutamate + H+  (cytosol)
   Genes: DESACE_RS02190

2. L-glutamine:D-fructose-6-phosphate isomerase (deaminating), EC 2.6.1.16
   L-Glutamine + D-fructose-6-phosphate <=> L-Glutamate + D-Glucosamine phosphate  (cytosol)
   Genes: DESACE_RS04875

3. L-Glutamate:NAD+ oxidoreductase (deaminating), EC 1.4.1.2, 1.4.1.3, 1.4.1.4
   H2O + NAD + L-Glutamate <=> NADH + NH3 + 2-Oxoglutarate + H+  (cytosol)
   Genes: DESACE_RS01945 and DESACE_RS06120

4. 4-Aminobutanoate:2-oxoglutarate aminotransferase, EC 2.6.1.19
   2-Oxoglutarate + GABA <=> L-Glutamate + 4-Oxobutanoate  (cytosol)
   Genes: DESACE_RS06140

5. L-Glutamate:ammonia ligase (ADP-forming), EC 6.3.1.2
   ATP + NH3 + L-Glutamate => ADP + Phosphate + L-Glutamine + H+  (cytosol)
   Genes: DESACE_RS02605

6. L-Glutamine amidohydrolase, EC 3.5.1.2, 3.5.1.38, 6.3.5.4
   H2O + L-Glutamine => NH3 + L-Glutamate  (cytosol)
   Genes: DESACE_RS02415

7. L-Glutamate:NADP+ oxidoreductase (deaminating), EC 1.4.1.3, 1.4.1.4
   H2O + NADP + L-Glutamate <=> NADPH + NH3 + 2-Oxoglutarate + H+  (cytosol)
   Genes: DESACE_RS07660

8. L-Aspartate:2-oxoglutarate aminotransferase, EC 2.6.1.1
   2-Oxoglutarate + L-Aspartate <=> L-Glutamate + Oxaloacetate  (cytosol)
   Genes: DESACE_RS08750 and DESACE_RS07365

9. L-Glutamate:NADP+ oxidoreductase (transaminating), EC 1.4.1.13
   NADP + 2 L-Glutamate <=> NADPH + 2-Oxoglutarate + L-Glutamine + H+  (cytosol)
   Genes: DESACE_RS00360 and DESACE_RS08495

10. L-aspartate:L-glutamine amido-ligase (AMP-forming), EC 6.3.5.4
   H2O + ATP + L-Aspartate + L-Glutamine => PPi + AMP + L-Glutamate + 2 H+ + L-Asparagine  (cytosol)

11. L-Alanine:2-oxoglutarate aminotransferase, EC 2.6.1.2
   Pyruvate + L-Glutamate => 2-Oxoglutarate + L-Alanine  (cytosol)

12. L-Asparagine amidohydrolase, EC 3.5.1.1, 3.5.1.38
   H2O + L-Asparagine => NH3 + L-Aspartate  (cytosol)
   Genes: DESACE_RS08760

13. L-Aspartic acid:oxygen oxidoreductase (deaminating), EC 1.4.3.16, 1.4.3.2
   H2O + O2 + L-Aspartate => NH3 + H2O2 + Oxaloacetate  (cytosol)
   Genes: DESACE_RS07455

14. L-Citrulline:L-aspartate ligase (AMP-forming), EC 6.3.4.5
   ATP + L-Aspartate + Citrulline <=> PPi + AMP + 2 H+ + L-Argininosuccinate  (cytosol)
   Genes: DESACE_RS03870

15. 2-(Nomega-L-arginino)succinate arginine-lyase (fumarate-forming), EC 4.3.2.1
   L-Argininosuccinate <=> L-Arginine + Fumarate  (cytosol)
   Genes: DESACE_RS00515

Genes: DESACE_RS07455, DESACE_RS00515, DESACE_RS04875, DESACE_RS02190, DESACE_RS01945, DESACE_RS06120, DESACE_RS06140, DESACE_RS02605, DESACE_RS02415, DESACE_RS07660, DESACE_RS08750, DESACE_RS07365, DESACE_RS03870, DESACE_RS00360, DESACE_RS08495, DESACE_RS08760